Pathway: Propanoate metabolism - Neisseria meningitidis NZ-05/33 (serogroup B)
KEGG pathway nmz00640
Organism: Neisseria meningitidis NZ-05/33 (serogroup B) (Prokaryotes > Bacteria > Betaproteobacteria > Neisseria)
The steps and any description are KEGG's general ones. This genome's genes are matched to them by orthology.
Class: Metabolism > Carbohydrate metabolism

[Methylcitrate cycle (module M00982, complete in this genome)]
1) Oxaloacetate + Propanoyl-CoA <=> 2-Methylcitrate. 2-Methylcitrate + CoA <=> Propanoyl-CoA + Oxaloacetate + H2O (R00931, EC 2.3.3.5). Catalysed by 2-methylcitrate synthase: prpC (NMBNZ0533_1819).
2) 2-Methylcitrate => 2-Methyl-trans-aconitate. 2-Methylcitrate <=> 2-Methyl-trans-aconitate + H2O (R11263, EC 4.2.1.117). Catalysed by 2-methylcitrate dehydratase (2-methyl-trans-aconitate forming): acnD (NMBNZ0533_1816).
3) 2-Methyl-trans-aconitate <=> (Z)-But-2-ene-1,2,3-tricarboxylate (R11264, EC 5.3.3.-). Catalysed by 2-methylaconitate isomerase: prpF (NMBNZ0533_1815).
4) (Z)-But-2-ene-1,2,3-tricarboxylate <=> (2S,3R)-3-Hydroxybutane-1,2,3-tricarboxylate. (2S,3R)-3-Hydroxybutane-1,2,3-tricarboxylate <=> (Z)-But-2-ene-1,2,3-tricarboxylate + H2O (R04425, EC 4.2.1.99). Catalysed by aconitate hydratase 2 / 2-methylisocitrate dehydratase: acnB (NMBNZ0533_1545).
5) (2S,3R)-3-Hydroxybutane-1,2,3-tricarboxylate <=> Succinate. (2S,3R)-3-Hydroxybutane-1,2,3-tricarboxylate <=> Pyruvate + Succinate (R00409, EC 4.1.3.30). Catalysed by methylisocitrate lyase: prpB (NMBNZ0533_1820).
6) Succinate => Fumarate. Quinone + Succinate <=> Hydroquinone + Fumarate (R02164, EC 1.3.5.1). Catalysed by succinate dehydrogenase flavoprotein subunit: sdhA (NMBNZ0533_1000); succinate dehydrogenase iron-sulfur subunit: sdhB (NMBNZ0533_1001); succinate dehydrogenase cytochrome b subunit: sdhC (NMBNZ0533_0998); succinate dehydrogenase membrane anchor subunit: sdhD (NMBNZ0533_0999).
7) Fumarate => (S)-Malate. (S)-Malate <=> Fumarate + H2O (R01082, EC 4.2.1.2). Catalysed by fumarate hydratase, class I: fumB (NMBNZ0533_1589); fumarate hydratase, class II: fumC (NMBNZ0533_1438).
8) (S)-Malate => Oxaloacetate. (S)-Malate + Quinone <=> Oxaloacetate + Hydroquinone (R00361, EC 1.1.5.4). Catalysed by malate dehydrogenase (quinone): mqo (NMBNZ0533_2032).

[Further reactions]
  Propanoyl phosphate <=> Propanoyl-CoA. Propanoyl-CoA + Orthophosphate <=> Propanoyl phosphate + CoA (R00921, EC 2.3.1.8). Catalysed by phosphate acetyltransferase: pta (NMBNZ0533_0674).
  Enzyme N6-(dihydrolipoyl)lysine => Enzyme N6-(lipoyl)lysine. Enzyme N6-(dihydrolipoyl)lysine + NAD+ <=> Enzyme N6-(lipoyl)lysine + NADH + H+ (R07618, EC 1.8.1.4). Catalysed by dihydrolipoyl dehydrogenase: NMBNZ0533_0997, NMBNZ0533_1006, NMBNZ0533_1331.
  Propanoate <=> Propanoyl phosphate. ATP + Propanoate <=> ADP + Propanoyl phosphate (R01353, EC 2.7.2.1). Catalysed by acetate kinase: NMBNZ0533_1494, ackA (NMBNZ0533_1814).
  Acetyl-CoA => Malonyl-CoA. ATP + Acetyl-CoA + HCO3- <=> ADP + Orthophosphate + Malonyl-CoA (R00742, EC 6.4.1.2). Catalysed by acetyl-CoA carboxylase, biotin carboxylase subunit: accC (NMBNZ0533_0465); acetyl-CoA carboxylase carboxyl transferase subunit alpha: accA (NMBNZ0533_1151); acetyl-CoA carboxylase carboxyl transferase subunit beta: accD (NMBNZ0533_0725); acetyl-CoA carboxylase biotin carboxyl carrier protein: accB (NMBNZ0533_0466).
  Succinate <=> Succinyl-CoA. ATP + Succinate + CoA <=> ADP + Orthophosphate + Succinyl-CoA (R00405, EC 6.2.1.5). Catalysed by succinyl-CoA synthetase alpha subunit: sucD (NMBNZ0533_1009); succinyl-CoA synthetase beta subunit: sucC (NMBNZ0533_1008).

[Modules complete in this genome]
  Methylcitrate cycle (M00982)
